Phenylalanine metabolism in Lactiplantibacillus plantarum
Subsystem of Lactobacillus plantarum strain CAUH2 (Tjmoutinho/Lactobacillus), a genome-scale metabolic model of Lactiplantibacillus plantarum. It holds 3 reactions and 4 genes.
The model file names no subsystems; reactions are grouped by the subsystem or pathway that their identifiers have in BiGG, VMH, KEGG or MetaCyc, so a group may be only a fragment of its pathway.

1. 2-phenylacetamide amidohydrolase, EC 3.5.1.4
   H2O + H+ + 2-Phenylacetamide ⇌ NH3 + PACT  (cytosol)
   Genes: 1590_._195_._peg_._380

2. acetaldehyde:NAD+ oxidoreductase (CoA-acetylating), EC 1.2.1.10
   NAD + CoA + Acetaldehyde ⇌ NADH + Acetyl-CoA + H+  (cytosol)
   Genes: 1590_._195_._peg_._291 or 1590_._195_._peg_._3143

3. L-Phenylalanine:2-oxoglutarate aminotransferase, EC 2.6.1.1, 2.6.1.5, 2.6.1.57
   2-Oxoglutarate + L-Phenylalanine ⇌ L-Glutamate + Phenylpyruvate  (cytosol)
   Genes: 1590_._195_._peg_._2203

Genes: 1590_._195_._peg_._380, 1590_._195_._peg_._291, 1590_._195_._peg_._3143, 1590_._195_._peg_._2203